# Cardiolipin Biosynthesis CL(14:0/16:0/i-19:0/22:0) (SMP0200068)

Organism: Homo sapiens
Category: Metabolic

## Description
Cardiolipin (CL) is an important component of the inner mitochondrial membrane where it constitutes about 20% of the total lipid composition. It is essential for the optimal function of numerous enzymes that are involved in mitochondrial energy metabolism (Wikipedia). Cardiolipin biosynthesis occurs mainly in the mitochondria, but there also exists an alternative synthesis route for CDP-diacylglycerol that takes place in the endoplasmic reticulum. This second route may supplement this pathway. All membrane-localized enzymes are coloured dark green in the image. First, dihydroxyacetone phosphate (or glycerone phosphate) from glycolysis is used by the cytosolic enzyme glycerol-3-phosphate dehydrogenase [NAD(+)] to synthesize sn-glycerol 3-phosphate. Second, the mitochondrial outer membrane enzyme glycerol-3-phosphate acyltransferase esterifies an acyl-group to the sn-1 position of sn-glycerol 3-phosphate to form 1-acyl-sn-glycerol 3-phosphate (lysophosphatidic acid or LPA). Third, the enzyme 1-acyl-sn-glycerol-3-phosphate acyltransferase converts LPA into phosphatidic acid (PA or 1,2-diacyl-sn-glycerol 3-phosphate) by esterifying an acyl-group to the sn-2 position of the glycerol backbone. PA is then transferred to the inner mitochondrial membrane to continue cardiolipin synthesis. Fourth, magnesium-dependent phosphatidate cytidylyltransferase catalyzes the conversion of PA into CDP-diacylglycerol. Fifth, CDP-diacylglycerol--glycerol-3-phosphate 3-phosphatidyltransferase synthesizes phosphatidylglycerophosphate (PGP). Sixth, phosphatidylglycerophosphatase and protein-tyrosine phosphatase dephosphorylates PGP to form phosphatidylglycerol (PG). Last, cardiolipin synthase catalyzes the synthesis of cardiolipin by transferring a phosphatidyl group from a second CDP-diacylglycerol to PG. It requires a divalent metal cation cofactor.

## References
PMID 16678169, PMID 21173190, PMID 22409430, PMID 16460752, PMID 24549054, PMID 7772607, PMID 14702039, PMID 17974005